Streptomycin biosynthesis - Limosilactobacillus reuteri subsp. reuteri DSM 20016
KEGG pathway lre00521
Organism: Limosilactobacillus reuteri subsp. reuteri DSM 20016 (Prokaryotes > Bacteria > Bacilli > Limosilactobacillus)
Derived from the reference map by orthology, which does not show that the pathway is active here.
Class: Metabolism > Biosynthesis of other secondary metabolites

Reactions
  dTDP-glucose => dTDP-4-oxo-6-deoxy-D-glucose. dTDP-glucose <=> dTDP-4-oxo-6-deoxy-D-glucose + H2O (R06513, EC 4.2.1.46). Catalysed by dTDP-glucose 4,6-dehydratase: Lreu_1055.
  dTDP-4-dehydro-beta-L-rhamnose => dTDP-L-rhamnose. dTDP-L-rhamnose + NADP+ <=> dTDP-4-dehydro-beta-L-rhamnose + NADPH + H+ (R02777, EC 1.1.1.133). Catalysed by dTDP-4-dehydrorhamnose reductase: Lreu_1054.
  D-Glucose 1-phosphate <=> D-Glucose 6-phosphate (R08639, EC 5.4.2.2). Catalysed by phosphoglucomutase: Lreu_0380.
  1D-myo-Inositol 3-phosphate => myo-Inositol. 1D-myo-Inositol 3-phosphate + H2O <=> myo-Inositol + Orthophosphate (R01187, EC 3.1.3.25). Catalysed by myo-inositol-1(or 4)-monophosphatase: Lreu_0636.
  D-Glucose => D-Glucose 6-phosphate. ATP + D-Glucose <=> ADP + D-Glucose 6-phosphate (R00299, EC 2.7.1.2). Catalysed by glucokinase: Lreu_1206.
